One subsystem of bin24.mdl (vicru93/Community-scale-metabolic-modelling-in-AD), a genome-scale metabolic model of an organism or community that the file does not name: 11 reactions and 9 genes.
The model file names no subsystems; reactions are grouped by the subsystem or pathway that their identifiers have in BiGG, VMH, KEGG or MetaCyc, so a group may be only a fragment of its pathway.

1. N-Succinyl-LL-2,6-diaminoheptanedioate amidohydrolase, EC 3.5.1.18
   H2O + N-Succinyl-L-2,6-diaminopimelate <-> Succinate + LL-2,6-Diaminopimelate  (cytosol)
   Genes: bin24_SPAdes_re-assembly_contigs.fa_assembly.RAST.CDS.1349 and bin24_SPAdes_re-assembly_contigs.fa_assembly.RAST.CDS.1349_mRNA

2. N6-Acetyl-LL-2,6-diaminoheptanedioate amidohydrolase, EC 3.5.1.47
   H2O + N-acetyl-LL-2,6-diaminopimelate <-> Acetate + LL-2,6-Diaminopimelate  (cytosol)
   Genes: bin24_SPAdes_re-assembly_contigs.fa_assembly.RAST.CDS.1090 and bin24_SPAdes_re-assembly_contigs.fa_assembly.RAST.CDS.1090_mRNA

3. LL-2,6-diaminoheptanedioate:2-oxoglutarate aminotransferase, EC 2.6.1.83
   2-Oxoglutarate + LL-2,6-Diaminopimelate -> H2O + L-Glutamate + H+ + tetrahydrodipicolinate  (cytosol)
   Genes: bin24_SPAdes_re-assembly_contigs.fa_assembly.RAST.CDS.1558

4. Acetyl-L,L-diaminopimelate aminotransferase, EC 2.6.1.-
   L-2-Acetamido-6-oxopimelate + L-Glutamate -> 2-Oxoglutarate + N-acetyl-LL-2,6-diaminopimelate  (cytosol)

5. Acetyl-CoA:L-2,3,4,5-tetrahydrodipicolinate N2-acetyltransferase, EC 2.3.1.89
   H2O + Acetyl-CoA + tetrahydrodipicolinate -> CoA + L-2-Acetamido-6-oxopimelate  (cytosol)

6. LL-2,6-Diaminoheptanedioate 2-epimerase, EC 5.1.1.7
   LL-2,6-Diaminopimelate -> meso-2,6-Diaminopimelate  (cytosol)

7. UDP-N-acetylmuramoyl-L-alanyl-D-glutamate:(L)-meso-2,6-diaminoheptanedioate gamma-ligase (ADP-forming), EC 6.3.2.13
   ATP + meso-2,6-Diaminopimelate + UDP-N-acetylmuramoyl-L-alanyl-D-glutamate -> ADP + Phosphate + H+ + UDP-N-acetylmuramoyl-L-alanyl-D-gamma-glutamyl-meso-2-6-diaminopimelate  (cytosol)
   Genes: bin24_SPAdes_re-assembly_contigs.fa_assembly.RAST.CDS.1487_mRNA and bin24_SPAdes_re-assembly_contigs.fa_assembly.RAST.CDS.1487

8. UDP-N-acetylmuramoyl-L-alanyl-D-glutamyl-meso-2,6-diaminoheptanedioate:D-alanyl-D-alanine ligase(ADP-forming), EC 6.3.2.10, 6.3.2.15
   ATP + Ala-Ala + UDP-N-acetylmuramoyl-L-alanyl-D-gamma-glutamyl-meso-2-6-diaminopimelate -> ADP + Phosphate + H+ + UDP-N-acetylmuramoyl-L-alanyl-D-glutamyl-6-carboxy-L-lysyl-D-alanyl- D-alanine  (cytosol)
   Genes: bin24_SPAdes_re-assembly_contigs.fa_assembly.RAST.CDS.57_mRNA and bin24_SPAdes_re-assembly_contigs.fa_assembly.RAST.CDS.57

9. meso-2,6-diaminoheptanedioate carboxy-lyase (L-lysine-forming), EC 4.1.1.20
   H+ + meso-2,6-Diaminopimelate -> CO2 + L-Lysine  (cytosol)

10. rxn03012, EC 3.5.99.-
   L-2-Amino-6-oxopimelate -> H2O + H+ + tetrahydrodipicolinate  (cytosol)

11. 2,3,4,5-Tetrahydrodipicolinate:NADP+ oxidoreductase, EC 1.3.1.26
   NADPH + H+ + Dihydrodipicolinate -> NADP + tetrahydrodipicolinate  (cytosol)

Genes: bin24_SPAdes_re-assembly_contigs.fa_assembly.RAST.CDS.1090, bin24_SPAdes_re-assembly_contigs.fa_assembly.RAST.CDS.1090_mRNA, bin24_SPAdes_re-assembly_contigs.fa_assembly.RAST.CDS.1487_mRNA, bin24_SPAdes_re-assembly_contigs.fa_assembly.RAST.CDS.1487, bin24_SPAdes_re-assembly_contigs.fa_assembly.RAST.CDS.1558, bin24_SPAdes_re-assembly_contigs.fa_assembly.RAST.CDS.57_mRNA, bin24_SPAdes_re-assembly_contigs.fa_assembly.RAST.CDS.57, bin24_SPAdes_re-assembly_contigs.fa_assembly.RAST.CDS.1349, bin24_SPAdes_re-assembly_contigs.fa_assembly.RAST.CDS.1349_mRNA

Subsystem: Lysine biosynthesis